A KEGG organism pathway
Organism: Rhodocyclaceae bacterium Thauera-like (Prokaryotes > Bacteria > Betaproteobacteria > unclassified Rhodocyclaceae) (part 1 of 7)
The steps and any description are KEGG's general ones. This genome's genes are matched to them by orthology.

Reaction sequence 1
1. Palmitoyl-CoA <=> trans-Hexadec-2-enoyl-CoA. Palmitoyl-CoA + FAD <=> trans-Hexadec-2-enoyl-CoA + FADH2 (R01279, EC 1.3.99.-). Catalysed by acyl-CoA dehydrogenase: B4966_00565.
2. trans-Hexadec-2-enoyl-CoA <=> (S)-3-Hydroxyhexadecanoyl-CoA. (S)-3-Hydroxyhexadecanoyl-CoA <=> trans-Hexadec-2-enoyl-CoA + H2O (R04738, EC 4.2.1.17). Catalysed by enoyl-CoA hydratase: B4966_11760; 3-hydroxyacyl-CoA dehydrogenase / enoyl-CoA hydratase / 3-hydroxybutyryl-CoA epimerase: B4966_00580.
3. (S)-3-Hydroxyhexadecanoyl-CoA <=> 3-Oxopalmitoyl-CoA. (S)-3-Hydroxyhexadecanoyl-CoA + NAD+ <=> 3-Oxopalmitoyl-CoA + NADH + H+ (R04737, EC 1.1.1.35). Catalysed by 3-hydroxyacyl-CoA dehydrogenase / enoyl-CoA hydratase / 3-hydroxybutyryl-CoA epimerase: B4966_00580; 3-hydroxyacyl-CoA dehydrogenase: B4966_00595.
4. 3-Oxopalmitoyl-CoA <=> Tetradecanoyl-CoA + Acetyl-CoA. Tetradecanoyl-CoA + Acetyl-CoA <=> CoA + 3-Oxopalmitoyl-CoA (R03991, EC 2.3.1.16). Catalysed by acetyl-CoA acyltransferase: B4966_00600.
5. Tetradecanoyl-CoA <=> trans-Tetradec-2-enoyl-CoA. Tetradecanoyl-CoA + FAD <=> trans-Tetradec-2-enoyl-CoA + FADH2 (R03990, EC 1.3.99.-). Catalysed by acyl-CoA dehydrogenase: B4966_00565.
6. trans-Tetradec-2-enoyl-CoA <=> (S)-3-Hydroxytetradecanoyl-CoA. (S)-3-Hydroxytetradecanoyl-CoA <=> trans-Tetradec-2-enoyl-CoA + H2O (R04740, EC 4.2.1.17). Catalysed by enoyl-CoA hydratase: B4966_11760; 3-hydroxyacyl-CoA dehydrogenase / enoyl-CoA hydratase / 3-hydroxybutyryl-CoA epimerase: B4966_00580.
7. (S)-3-Hydroxytetradecanoyl-CoA <=> 3-Oxotetradecanoyl-CoA. (S)-3-Hydroxytetradecanoyl-CoA + NAD+ <=> 3-Oxotetradecanoyl-CoA + NADH (R04739, EC 1.1.1.35). Catalysed by 3-hydroxyacyl-CoA dehydrogenase / enoyl-CoA hydratase / 3-hydroxybutyryl-CoA epimerase: B4966_00580; 3-hydroxyacyl-CoA dehydrogenase: B4966_00595.
8. 3-Oxotetradecanoyl-CoA <=> Lauroyl-CoA + Acetyl-CoA. Lauroyl-CoA + Acetyl-CoA <=> CoA + 3-Oxotetradecanoyl-CoA (R03858, EC 2.3.1.16). Catalysed by acetyl-CoA acyltransferase: B4966_00600.
9. Lauroyl-CoA <=> 2-trans-Dodecenoyl-CoA. Lauroyl-CoA + FAD <=> 2-trans-Dodecenoyl-CoA + FADH2 (R03857, EC 1.3.99.-). Catalysed by acyl-CoA dehydrogenase: B4966_00565.
10. 2-trans-Dodecenoyl-CoA <=> (S)-3-Hydroxydodecanoyl-CoA. (S)-3-Hydroxydodecanoyl-CoA <=> 2-trans-Dodecenoyl-CoA + H2O (R04170, EC 4.2.1.17). Catalysed by enoyl-CoA hydratase: B4966_11760; 3-hydroxyacyl-CoA dehydrogenase / enoyl-CoA hydratase / 3-hydroxybutyryl-CoA epimerase: B4966_00580.
11. (S)-3-Hydroxydodecanoyl-CoA <=> 3-Oxododecanoyl-CoA. (S)-3-Hydroxydodecanoyl-CoA + NAD+ <=> 3-Oxododecanoyl-CoA + NADH + H+ (R04741, EC 1.1.1.35). Catalysed by 3-hydroxyacyl-CoA dehydrogenase / enoyl-CoA hydratase / 3-hydroxybutyryl-CoA epimerase: B4966_00580; 3-hydroxyacyl-CoA dehydrogenase: B4966_00595.
12. 3-Oxododecanoyl-CoA <=> Decanoyl-CoA + Acetyl-CoA. Decanoyl-CoA + Acetyl-CoA <=> CoA + 3-Oxododecanoyl-CoA (R04742, EC 2.3.1.16). Catalysed by acetyl-CoA acyltransferase: B4966_00600.
13. Decanoyl-CoA <=> trans-Dec-2-enoyl-CoA. Decanoyl-CoA + FAD <=> trans-Dec-2-enoyl-CoA + FADH2 (R04754, EC 1.3.99.-). Catalysed by acyl-CoA dehydrogenase: B4966_00565.
14. trans-Dec-2-enoyl-CoA <=> (S)-Hydroxydecanoyl-CoA. (S)-Hydroxydecanoyl-CoA <=> trans-Dec-2-enoyl-CoA + H2O (R04744, EC 4.2.1.17). Catalysed by enoyl-CoA hydratase: B4966_11760; 3-hydroxyacyl-CoA dehydrogenase / enoyl-CoA hydratase / 3-hydroxybutyryl-CoA epimerase: B4966_00580.
15. (S)-Hydroxydecanoyl-CoA <=> 3-Oxodecanoyl-CoA. (S)-Hydroxydecanoyl-CoA + NAD+ <=> 3-Oxodecanoyl-CoA + NADH + H+ (R04743, EC 1.1.1.35). Catalysed by 3-hydroxyacyl-CoA dehydrogenase: B4966_00595.
16. 3-Oxodecanoyl-CoA <=> Octanoyl-CoA + Acetyl-CoA. Octanoyl-CoA + Acetyl-CoA <=> CoA + 3-Oxodecanoyl-CoA (R03778, EC 2.3.1.16). Catalysed by acetyl-CoA acyltransferase: B4966_00600.
17. Octanoyl-CoA <=> trans-Oct-2-enoyl-CoA. Octanoyl-CoA + FAD <=> trans-Oct-2-enoyl-CoA + FADH2 (R03777, EC 1.3.99.-). Catalysed by acyl-CoA dehydrogenase: B4966_00565.
18. trans-Oct-2-enoyl-CoA <=> (S)-3-Hydroxyoctanoyl-CoA. (S)-3-Hydroxyoctanoyl-CoA <=> trans-Oct-2-enoyl-CoA + H2O (R04746, EC 4.2.1.17). Catalysed by enoyl-CoA hydratase: B4966_11760; 3-hydroxyacyl-CoA dehydrogenase / enoyl-CoA hydratase / 3-hydroxybutyryl-CoA epimerase: B4966_00580.
19. (S)-3-Hydroxyoctanoyl-CoA <=> 3-Oxooctanoyl-CoA. (S)-3-Hydroxyoctanoyl-CoA + NAD+ <=> 3-Oxooctanoyl-CoA + NADH + H+ (R04745, EC 1.1.1.35). Catalysed by 3-hydroxyacyl-CoA dehydrogenase / enoyl-CoA hydratase / 3-hydroxybutyryl-CoA epimerase: B4966_00580; 3-hydroxyacyl-CoA dehydrogenase: B4966_00595.
20. 3-Oxooctanoyl-CoA <=> Hexanoyl-CoA + Acetyl-CoA. Hexanoyl-CoA + Acetyl-CoA <=> CoA + 3-Oxooctanoyl-CoA (R04747, EC 2.3.1.16). Catalysed by acetyl-CoA acyltransferase: B4966_00600.
21. Hexanoyl-CoA <=> trans-Hex-2-enoyl-CoA. Hexanoyl-CoA + FAD <=> trans-Hex-2-enoyl-CoA + FADH2 (R04751, EC 1.3.8.1, 1.3.99.-). Catalysed by butyryl-CoA dehydrogenase: B4966_01475; acyl-CoA dehydrogenase: B4966_00565.
22. trans-Hex-2-enoyl-CoA <=> (S)-Hydroxyhexanoyl-CoA. (S)-Hydroxyhexanoyl-CoA <=> trans-Hex-2-enoyl-CoA + H2O (R04749, EC 4.2.1.17). Catalysed by enoyl-CoA hydratase: B4966_11760; 3-hydroxyacyl-CoA dehydrogenase / enoyl-CoA hydratase / 3-hydroxybutyryl-CoA epimerase: B4966_00580.
23. (S)-Hydroxyhexanoyl-CoA <=> 3-Oxohexanoyl-CoA. (S)-Hydroxyhexanoyl-CoA + NAD+ <=> 3-Oxohexanoyl-CoA + NADH + H+ (R04748, EC 1.1.1.35). Catalysed by 3-hydroxyacyl-CoA dehydrogenase / enoyl-CoA hydratase / 3-hydroxybutyryl-CoA epimerase: B4966_00580; 3-hydroxyacyl-CoA dehydrogenase: B4966_00595.
24. 3-Oxohexanoyl-CoA <=> Butanoyl-CoA + Acetyl-CoA. Acetyl-CoA + Butanoyl-CoA <=> CoA + 3-Oxohexanoyl-CoA (R01177, EC 2.3.1.16, 2.3.1.9). Catalysed by acetyl-CoA C-acetyltransferase: B4966_00570, B4966_01470, B4966_09005; acetyl-CoA acyltransferase: B4966_00600.
25. Butanoyl-CoA <=> Crotonoyl-CoA. Butanoyl-CoA + FAD <=> FADH2 + Crotonoyl-CoA (R01175, EC 1.3.8.1, 1.3.99.-). Catalysed by butyryl-CoA dehydrogenase: B4966_01475; acyl-CoA dehydrogenase: B4966_00565.
26. Crotonoyl-CoA <=> (S)-3-Hydroxybutanoyl-CoA. (S)-3-Hydroxybutanoyl-CoA <=> Crotonoyl-CoA + H2O (R03026, EC 4.2.1.17). Catalysed by enoyl-CoA hydratase: B4966_11760; 3-hydroxyacyl-CoA dehydrogenase / enoyl-CoA hydratase / 3-hydroxybutyryl-CoA epimerase: B4966_00580.
27. (S)-3-Hydroxybutanoyl-CoA <=> Acetoacetyl-CoA. (S)-3-Hydroxybutanoyl-CoA + NAD+ <=> Acetoacetyl-CoA + NADH + H+ (R01975, EC 1.1.1.35). Catalysed by 3-hydroxyacyl-CoA dehydrogenase / enoyl-CoA hydratase / 3-hydroxybutyryl-CoA epimerase: B4966_00580; 3-hydroxyacyl-CoA dehydrogenase: B4966_00595.
28. Acetoacetyl-CoA <=> Acetyl-CoA. 2 Acetyl-CoA <=> CoA + Acetoacetyl-CoA (R00238, EC 2.3.1.16, 2.3.1.9). Catalysed by acetyl-CoA C-acetyltransferase: B4966_00570, B4966_01470, B4966_09005; acetyl-CoA acyltransferase: B4966_00600.

Reaction sequence 2
1. Acetyl-CoA + Oxaloacetate <=> Citrate. Citrate + CoA <=> Acetyl-CoA + H2O + Oxaloacetate (R00351, EC 2.3.3.1). Catalysed by citrate synthase: B4966_07225.
2. Citrate <=> Isocitrate. Citrate <=> cis-Aconitate + H2O (R01325, EC 4.2.1.3). Catalysed by aconitate hydratase: B4966_07380; aconitate hydratase 2 / 2-methylisocitrate dehydratase: B4966_07385. Then: Isocitrate <=> cis-Aconitate + H2O (R01900, EC 4.2.1.3). Catalysed by aconitate hydratase: B4966_07380; aconitate hydratase 2 / 2-methylisocitrate dehydratase: B4966_07385. Alternatively: Citrate <=> Isocitrate (R01324, EC 4.2.1.3). Catalysed by aconitate hydratase: B4966_07380; aconitate hydratase 2 / 2-methylisocitrate dehydratase: B4966_07385.
3. Isocitrate <=> 2-Oxoglutarate. Isocitrate + NADP+ <=> Oxalosuccinate + NADPH + H+ (R01899, EC 1.1.1.42). Catalysed by isocitrate dehydrogenase: B4966_03615. Then: Oxalosuccinate <=> 2-Oxoglutarate + CO2 (R00268, EC 1.1.1.42). Catalysed by isocitrate dehydrogenase: B4966_03615. Alternatively: Isocitrate + NADP+ <=> 2-Oxoglutarate + CO2 + NADPH + H+ (R00267, EC 1.1.1.42). Catalysed by isocitrate dehydrogenase: B4966_03615.
4. 2-Oxoglutarate + Enzyme N6-(lipoyl)lysine => [Dihydrolipoyllysine-residue succinyltransferase] S-succinyldihydrolipoyllysine. 2-Oxoglutarate + Thiamin diphosphate <=> 3-Carboxy-1-hydroxypropyl-ThPP + CO2 (R00621, EC 1.2.4.2). Catalysed by 2-oxoglutarate dehydrogenase E1 component: B4966_07230. Then: 3-Carboxy-1-hydroxypropyl-ThPP + Enzyme N6-(lipoyl)lysine <=> [Dihydrolipoyllysine-residue succinyltransferase] S-succinyldihydrolipoyllysine + Thiamin diphosphate (R03316, EC 1.2.4.2). Catalysed by 2-oxoglutarate dehydrogenase E1 component: B4966_07230. Alternatively: 2-Oxoglutarate + Enzyme N6-(lipoyl)lysine <=> [Dihydrolipoyllysine-residue succinyltransferase] S-succinyldihydrolipoyllysine + CO2 (R01700, EC 1.2.4.2). Catalysed by 2-oxoglutarate dehydrogenase E1 component: B4966_07230.
5. [Dihydrolipoyllysine-residue succinyltransferase] S-succinyldihydrolipoyllysine => Succinyl-CoA + Enzyme N6-(dihydrolipoyl)lysine. Succinyl-CoA + Enzyme N6-(dihydrolipoyl)lysine <=> CoA + [Dihydrolipoyllysine-residue succinyltransferase] S-succinyldihydrolipoyllysine (R02570, EC 2.3.1.61). Catalysed by 2-oxoglutarate dehydrogenase E2 component (dihydrolipoamide succinyltransferase): B4966_07235.
6. Enzyme N6-(dihydrolipoyl)lysine <=> Enzyme N6-(lipoyl)lysine. Enzyme N6-(dihydrolipoyl)lysine + NAD+ <=> Enzyme N6-(lipoyl)lysine + NADH + H+ (R07618, EC 1.8.1.4). Catalysed by dihydrolipoyl dehydrogenase: B4966_07240, B4966_12170.
7. Succinyl-CoA <=> Succinate. ATP + Succinate + CoA <=> ADP + Orthophosphate + Succinyl-CoA (R00405, EC 6.2.1.5). Catalysed by succinyl-CoA synthetase alpha subunit: B4966_11585; succinyl-CoA synthetase beta subunit: B4966_11590.
8. Succinate <=> Fumarate. Quinone + Succinate <=> Hydroquinone + Fumarate (R02164, EC 1.3.5.1). Catalysed by succinate dehydrogenase flavoprotein subunit: B4966_07210; succinate dehydrogenase iron-sulfur subunit: sdhB (B4966_07215); succinate dehydrogenase cytochrome b subunit: B4966_07200; succinate dehydrogenase membrane anchor subunit: B4966_07205.
9. Fumarate <=> (S)-Malate. (S)-Malate <=> Fumarate + H2O (R01082, EC 4.2.1.2). Catalysed by fumarate hydratase, class I: B4966_09330.
10. (S)-Malate <=> Oxaloacetate. (S)-Malate + NAD+ <=> Oxaloacetate + NADH + H+ (R00342, EC 1.1.1.37). Catalysed by malate dehydrogenase: B4966_07190.

Reaction sequence 3
1. Pyruvate <=> (S)-2-Acetolactate. (S)-2-Acetolactate + CO2 <=> 2 Pyruvate (R00226, EC 2.2.1.6). Catalysed by acetolactate synthase I/II/III large subunit: B4966_04270, B4966_06100; acetolactate synthase I/III small subunit: B4966_04275, B4966_06095.
2. (S)-2-Acetolactate <=> 3-Hydroxy-3-methyl-2-oxobutanoic acid (R05071, EC 1.1.1.86). Catalysed by ketol-acid reductoisomerase: B4966_06090.
3. 3-Hydroxy-3-methyl-2-oxobutanoic acid => (R)-2,3-Dihydroxy-3-methylbutanoate. (R)-2,3-Dihydroxy-3-methylbutanoate + NADP+ <=> 3-Hydroxy-3-methyl-2-oxobutanoic acid + NADPH + H+ (R04440, EC 1.1.1.86). Catalysed by ketol-acid reductoisomerase: B4966_06090.
Alternative to steps 2-3: (S)-2-Acetolactate => (R)-2,3-Dihydroxy-3-methylbutanoate. (R)-2,3-Dihydroxy-3-methylbutanoate + NADP+ <=> (S)-2-Acetolactate + NADPH + H+ (R04439, EC 1.1.1.86). Catalysed by ketol-acid reductoisomerase: B4966_06090.
4. (R)-2,3-Dihydroxy-3-methylbutanoate <=> 3-Methyl-2-oxobutanoic acid. (R)-2,3-Dihydroxy-3-methylbutanoate <=> 3-Methyl-2-oxobutanoic acid + H2O (R04441, EC 4.2.1.9). Catalysed by dihydroxy-acid dehydratase: B4966_00895.
5. 3-Methyl-2-oxobutanoic acid <=> L-Valine. L-Valine + 2-Oxoglutarate <=> 3-Methyl-2-oxobutanoic acid + L-Glutamate (R01214, EC 2.6.1.42). Catalysed by branched-chain amino acid aminotransferase: B4966_03440.
6. New starting compound: 2-Oxobutanoate <=> (S)-2-Aceto-2-hydroxybutanoate. Pyruvate + 2-Oxobutanoate <=> (S)-2-Aceto-2-hydroxybutanoate + CO2 (R08648, EC 2.2.1.6). Catalysed by acetolactate synthase I/II/III large subunit: B4966_04270, B4966_06100; acetolactate synthase I/III small subunit: B4966_04275, B4966_06095.
7. (S)-2-Aceto-2-hydroxybutanoate <=> (R)-3-Hydroxy-3-methyl-2-oxopentanoate (R05069, EC 1.1.1.86). Catalysed by ketol-acid reductoisomerase: B4966_06090.
8. (R)-3-Hydroxy-3-methyl-2-oxopentanoate => (R)-2,3-Dihydroxy-3-methylpentanoate. (R)-2,3-Dihydroxy-3-methylpentanoate + NADP+ <=> (R)-3-Hydroxy-3-methyl-2-oxopentanoate + NADPH + H+ (R05068, EC 1.1.1.86). Catalysed by ketol-acid reductoisomerase: B4966_06090.
9. (R)-2,3-Dihydroxy-3-methylpentanoate <=> (S)-3-Methyl-2-oxopentanoic acid. (R)-2,3-Dihydroxy-3-methylpentanoate <=> (S)-3-Methyl-2-oxopentanoic acid + H2O (R05070, EC 4.2.1.9). Catalysed by dihydroxy-acid dehydratase: B4966_00895.
10. (S)-3-Methyl-2-oxopentanoic acid <=> L-Isoleucine. L-Isoleucine + 2-Oxoglutarate <=> (S)-3-Methyl-2-oxopentanoic acid + L-Glutamate (R02199, EC 2.6.1.42). Catalysed by branched-chain amino acid aminotransferase: B4966_03440.

Reaction sequence 4
1. 5-Phospho-alpha-D-ribose 1-diphosphate + L-Glutamine <=> 5-Phosphoribosylamine. 5-Phosphoribosylamine + Diphosphate + L-Glutamate <=> L-Glutamine + 5-Phospho-alpha-D-ribose 1-diphosphate + H2O (R01072, EC 2.4.2.14). Catalysed by amidophosphoribosyltransferase: B4966_04365.
2. 5-Phosphoribosylamine <=> 5'-Phosphoribosylglycinamide. ATP + 5-Phosphoribosylamine + Glycine <=> ADP + Orthophosphate + 5'-Phosphoribosylglycinamide (R04144, EC 6.3.4.13). Catalysed by phosphoribosylamine---glycine ligase: B4966_12405.
3. 5'-Phosphoribosylglycinamide <=> 5'-Phosphoribosyl-N-formylglycinamide. 10-Formyltetrahydrofolate + 5'-Phosphoribosylglycinamide <=> Tetrahydrofolate + 5'-Phosphoribosyl-N-formylglycinamide (R04325, EC 2.1.2.2). Catalysed by phosphoribosylglycinamide formyltransferase 1: B4966_09180.
4. 5'-Phosphoribosyl-N-formylglycinamide <=> 2-(Formamido)-N1-(5'-phosphoribosyl)acetamidine. ATP + 5'-Phosphoribosyl-N-formylglycinamide + L-Glutamine + H2O <=> ADP + Orthophosphate + 2-(Formamido)-N1-(5'-phosphoribosyl)acetamidine + L-Glutamate (R04463, EC 6.3.5.3). Catalysed by phosphoribosylformylglycinamidine synthase: B4966_05585.
5. 2-(Formamido)-N1-(5'-phosphoribosyl)acetamidine <=> Aminoimidazole ribotide. ATP + 2-(Formamido)-N1-(5'-phosphoribosyl)acetamidine <=> ADP + Orthophosphate + Aminoimidazole ribotide (R04208, EC 6.3.3.1). Catalysed by phosphoribosylformylglycinamidine cyclo-ligase: B4966_08815.
6. Aminoimidazole ribotide <=> 5-Carboxyamino-1-(5-phospho-D-ribosyl)imidazole. ATP + Aminoimidazole ribotide + HCO3- <=> ADP + Orthophosphate + 5-Carboxyamino-1-(5-phospho-D-ribosyl)imidazole (R07404, EC 6.3.4.18). Catalysed by 5-(carboxyamino)imidazole ribonucleotide synthase: B4966_12115.
7. 5-Carboxyamino-1-(5-phospho-D-ribosyl)imidazole <=> 1-(5-Phospho-D-ribosyl)-5-amino-4-imidazolecarboxylate (R07405, EC 5.4.99.18). Catalysed by 5-(carboxyamino)imidazole ribonucleotide mutase: B4966_12120.
8. 1-(5-Phospho-D-ribosyl)-5-amino-4-imidazolecarboxylate <=> 1-(5'-Phosphoribosyl)-5-amino-4-(N-succinocarboxamide)-imidazole. ATP + 1-(5-Phospho-D-ribosyl)-5-amino-4-imidazolecarboxylate + L-Aspartate <=> ADP + Orthophosphate + 1-(5'-Phosphoribosyl)-5-amino-4-(N-succinocarboxamide)-imidazole (R04591, EC 6.3.2.6). Catalysed by phosphoribosylaminoimidazole-succinocarboxamide synthase: B4966_12320.
9. 1-(5'-Phosphoribosyl)-5-amino-4-(N-succinocarboxamide)-imidazole <=> 1-(5'-Phosphoribosyl)-5-amino-4-imidazolecarboxamide. 1-(5'-Phosphoribosyl)-5-amino-4-(N-succinocarboxamide)-imidazole <=> Fumarate + 1-(5'-Phosphoribosyl)-5-amino-4-imidazolecarboxamide (R04559, EC 4.3.2.2). Catalysed by adenylosuccinate lyase: B4966_02880.
10. 1-(5'-Phosphoribosyl)-5-amino-4-imidazolecarboxamide <=> 1-(5'-Phosphoribosyl)-5-formamido-4-imidazolecarboxamide. 10-Formyltetrahydrofolate + 1-(5'-Phosphoribosyl)-5-amino-4-imidazolecarboxamide <=> Tetrahydrofolate + 1-(5'-Phosphoribosyl)-5-formamido-4-imidazolecarboxamide (R04560, EC 2.1.2.3). Catalysed by phosphoribosylaminoimidazolecarboxamide formyltransferase / IMP cyclohydrolase: B4966_12400.
11. 1-(5'-Phosphoribosyl)-5-formamido-4-imidazolecarboxamide <=> IMP. IMP + H2O <=> 1-(5'-Phosphoribosyl)-5-formamido-4-imidazolecarboxamide (R01127, EC 3.5.4.10). Catalysed by phosphoribosylaminoimidazolecarboxamide formyltransferase / IMP cyclohydrolase: B4966_12400.

Reaction sequence 5
1. L-Glutamate <=> L-Glutamyl-tRNA(Glu). tRNA(Glu) + L-Glutamate + ATP <=> L-Glutamyl-tRNA(Glu) + Diphosphate + AMP (R05578, EC 6.1.1.17). Catalysed by glutamyl-tRNA synthetase: B4966_05440.
2. L-Glutamyl-tRNA(Glu) <=> (S)-4-Amino-5-oxopentanoate. L-Glutamyl-tRNA(Glu) + NADPH + H+ <=> (S)-4-Amino-5-oxopentanoate + tRNA(Glu) + NADP+ (R04109, EC 1.2.1.70). Catalysed by glutamyl-tRNA reductase: B4966_12525.
3. (S)-4-Amino-5-oxopentanoate <=> 5-Aminolevulinate. 5-Aminolevulinate <=> (S)-4-Amino-5-oxopentanoate (R02272, EC 5.4.3.8). Catalysed by glutamate-1-semialdehyde 2,1-aminomutase: B4966_02635.
4. 5-Aminolevulinate <=> Porphobilinogen. 2 5-Aminolevulinate <=> Porphobilinogen + 2 H2O (R00036, EC 4.2.1.24). Catalysed by porphobilinogen synthase: B4966_03795.
5. Porphobilinogen <=> Hydroxymethylbilane. 4 Porphobilinogen + H2O <=> Hydroxymethylbilane + 4 Ammonia (R00084, EC 2.5.1.61). Catalysed by hydroxymethylbilane synthase: B4966_12430.
6. Hydroxymethylbilane <=> Uroporphyrinogen III. Hydroxymethylbilane <=> Uroporphyrinogen III + H2O (R03165, EC 4.2.1.75). Catalysed by uroporphyrinogen-III synthase: B4966_12425.
7. Uroporphyrinogen III <=> Coproporphyrinogen III. Uroporphyrinogen III <=> Coproporphyrinogen III + 4 CO2 (R03197, EC 4.1.1.37). Catalysed by uroporphyrinogen decarboxylase: B4966_15005.
8. Coproporphyrinogen III <=> Protoporphyrinogen IX. Coproporphyrinogen III + Oxygen <=> Protoporphyrinogen IX + 2 CO2 + 2 H2O (R03220, EC 1.3.3.3). Catalysed by coproporphyrinogen III oxidase: B4966_12410. Alternatively: Coproporphyrinogen III + 2 S-Adenosyl-L-methionine <=> Protoporphyrinogen IX + 2 CO2 + 2 L-Methionine + 2 5'-Deoxyadenosine (R06895, EC 1.3.98.3). Catalysed by oxygen-independent coproporphyrinogen III oxidase: B4966_13130.
9. Protoporphyrinogen IX <=> Protoporphyrin. Protoporphyrinogen IX + 3 Acceptor <=> Protoporphyrin + 3 Reduced acceptor (R12605, EC 1.3.99.-). Catalysed by protoporphyrinogen IX oxidase: B4966_02510.
10. Protoporphyrin <=> Heme. Protoporphyrin + Fe2+ <=> Heme + 2 H+ (R00310, EC 4.98.1.1). Catalysed by protoporphyrin/coproporphyrin ferrochelatase: B4966_04435.

Reaction sequence 6
1. L-Aspartate <=> 4-Phospho-L-aspartate. ATP + L-Aspartate <=> ADP + 4-Phospho-L-aspartate (R00480, EC 2.7.2.4). Catalysed by aspartate kinase: B4966_09085.
2. 4-Phospho-L-aspartate <=> L-Aspartate 4-semialdehyde. L-Aspartate 4-semialdehyde + Orthophosphate + NADP+ <=> 4-Phospho-L-aspartate + NADPH + H+ (R02291, EC 1.2.1.11). Catalysed by aspartate-semialdehyde dehydrogenase: B4966_04310.
3. L-Aspartate 4-semialdehyde <=> (2S,4S)-4-Hydroxy-2,3,4,5-tetrahydrodipicolinate. L-Aspartate 4-semialdehyde + Pyruvate <=> (2S,4S)-4-Hydroxy-2,3,4,5-tetrahydrodipicolinate + H2O (R10147, EC 4.3.3.7). Catalysed by 4-hydroxy-tetrahydrodipicolinate synthase: B4966_09855.
4. (2S,4S)-4-Hydroxy-2,3,4,5-tetrahydrodipicolinate <=> 2,3,4,5-Tetrahydrodipicolinate. 2,3,4,5-Tetrahydrodipicolinate + NAD+ + H2O <=> (2S,4S)-4-Hydroxy-2,3,4,5-tetrahydrodipicolinate + NADH + H+ (R04198, EC 1.17.1.8). Catalysed by 4-hydroxy-tetrahydrodipicolinate reductase: B4966_04465. Alternatively: 2,3,4,5-Tetrahydrodipicolinate + NADP+ + H2O <=> (2S,4S)-4-Hydroxy-2,3,4,5-tetrahydrodipicolinate + NADPH + H+ (R04199, EC 1.17.1.8). Catalysed by 4-hydroxy-tetrahydrodipicolinate reductase: B4966_04465.
5. 2,3,4,5-Tetrahydrodipicolinate <=> N-Succinyl-2-L-amino-6-oxoheptanedioate. Succinyl-CoA + 2,3,4,5-Tetrahydrodipicolinate + H2O <=> CoA + N-Succinyl-2-L-amino-6-oxoheptanedioate (R04365, EC 2.3.1.117). Catalysed by 2,3,4,5-tetrahydropyridine-2,6-dicarboxylate N-succinyltransferase: B4966_07475.
6. N-Succinyl-2-L-amino-6-oxoheptanedioate <=> N-Succinyl-LL-2,6-diaminoheptanedioate. N-Succinyl-LL-2,6-diaminoheptanedioate + 2-Oxoglutarate <=> N-Succinyl-2-L-amino-6-oxoheptanedioate + L-Glutamate (R04475, EC 2.6.1.17). Catalysed by acetylornithine/N-succinyldiaminopimelate aminotransferase: B4966_06420; N-succinyldiaminopimelate aminotransferase: B4966_07480.
7. N-Succinyl-LL-2,6-diaminoheptanedioate <=> LL-2,6-Diaminoheptanedioate. N-Succinyl-LL-2,6-diaminoheptanedioate + H2O <=> Succinate + LL-2,6-Diaminoheptanedioate (R02734, EC 3.5.1.18). Catalysed by succinyl-diaminopimelate desuccinylase: B4966_07465.
8. LL-2,6-Diaminoheptanedioate <=> meso-2,6-Diaminoheptanedioate (R02735, EC 5.1.1.7). Catalysed by diaminopimelate epimerase: B4966_01715.
9. meso-2,6-Diaminoheptanedioate <=> L-Lysine. meso-2,6-Diaminoheptanedioate <=> L-Lysine + CO2 (R00451, EC 4.1.1.20). Catalysed by diaminopimelate decarboxylase: B4966_00725, B4966_11285.

Reaction sequence 7
1. Cob(II)yrinate a,c diamide <=> Adenosyl cobyrinate a,c diamide. 2 ATP + 2 Cob(II)yrinate a,c diamide + [Reduced NADPH---hemoprotein reductase] <=> 2 Triphosphate + 2 Adenosyl cobyrinate a,c diamide + [Oxidized NADPH---hemoprotein reductase] (R12184, EC 2.5.1.17). Catalysed by cob(I)alamin adenosyltransferase: B4966_03405; cob(I)alamin adenosyltransferase: B4966_14455.
2. Adenosyl cobyrinate a,c diamide <=> Adenosyl cobyrinate hexaamide. Adenosyl cobyrinate a,c diamide + 4 L-Glutamine + 4 ATP + 4 H2O <=> Adenosyl cobyrinate hexaamide + 4 L-Glutamate + 4 Orthophosphate + 4 ADP (R05225, EC 6.3.5.10). Catalysed by adenosylcobyric acid synthase: B4966_01940.
3. Adenosyl cobyrinate hexaamide <=> Adenosyl cobinamide. ATP + Adenosyl cobyrinate hexaamide + (R)-1-Aminopropan-2-ol <=> ADP + Orthophosphate + Adenosyl cobinamide (R07302, EC 6.3.1.10). Catalysed by cobalamin biosynthesis protein CobC: B4966_01930; adenosylcobinamide-phosphate synthase: B4966_01935, B4966_09010.
4. Adenosyl cobinamide <=> Adenosyl cobinamide phosphate. Adenosyl cobinamide + ATP <=> Adenosyl cobinamide phosphate + ADP (R05221, EC 2.7.1.156). Catalysed by adenosylcobinamide kinase / adenosylcobinamide-phosphate guanylyltransferase: B4966_13390. Alternatively: Adenosyl cobinamide + GTP <=> Adenosyl cobinamide phosphate + GDP (R06558, EC 2.7.1.156). Catalysed by adenosylcobinamide kinase / adenosylcobinamide-phosphate guanylyltransferase: B4966_13390.
Alternative to steps 3-4: Adenosyl cobyrinate hexaamide <=> Adenosyl cobinamide phosphate. Adenosyl cobyrinate hexaamide + D-1-Aminopropan-2-ol O-phosphate + ATP <=> Adenosyl cobinamide phosphate + ADP + Orthophosphate (R06529, EC 6.3.1.10). Catalysed by cobalamin biosynthesis protein CobC: B4966_01930; adenosylcobinamide-phosphate synthase: B4966_01935, B4966_09010.
5. Adenosyl cobinamide phosphate <=> Adenosine-GDP-cobinamide. Adenosyl cobinamide phosphate + GTP <=> Adenosine-GDP-cobinamide + Diphosphate (R05222, EC 2.7.7.62). Catalysed by adenosylcobinamide kinase / adenosylcobinamide-phosphate guanylyltransferase: B4966_13390.
6. New starting compound: Dimethylbenzimidazole <=> N1-(5-Phospho-alpha-D-ribosyl)-5,6-dimethylbenzimidazole. Nicotinate D-ribonucleotide + Dimethylbenzimidazole <=> Nicotinate + N1-(5-Phospho-alpha-D-ribosyl)-5,6-dimethylbenzimidazole + H+ (R04148, EC 2.4.2.21). Catalysed by nicotinate-nucleotide--dimethylbenzimidazole phosphoribosyltransferase: B4966_13395.
7. N1-(5-Phospho-alpha-D-ribosyl)-5,6-dimethylbenzimidazole <=> alpha-Ribazole. N1-(5-Phospho-alpha-D-ribosyl)-5,6-dimethylbenzimidazole + H2O <=> alpha-Ribazole + Orthophosphate (R04594, EC 3.1.3.73). Catalysed by alpha-ribazole phosphatase: B4966_13405.
8. Adenosine-GDP-cobinamide + alpha-Ribazole <=> Cobamide coenzyme. Cobamide coenzyme + GMP <=> Adenosine-GDP-cobinamide + alpha-Ribazole (R05223, EC 2.7.8.26). Catalysed by adenosylcobinamide-GDP ribazoletransferase: B4966_13400.

Reaction sequence 8 (genes listed for only part of it)
1. 5-Phospho-alpha-D-ribose 1-diphosphate <=> 1-(5-Phospho-D-ribosyl)-ATP. 1-(5-Phospho-D-ribosyl)-ATP + Diphosphate <=> ATP + 5-Phospho-alpha-D-ribose 1-diphosphate (R01071, EC 2.4.2.17). Catalysed by ATP phosphoribosyltransferase: B4966_11675; ATP phosphoribosyltransferase regulatory subunit: B4966_03080.
2. 1-(5-Phospho-D-ribosyl)-ATP <=> Phosphoribosyl-AMP. 1-(5-Phospho-D-ribosyl)-ATP + H2O <=> Phosphoribosyl-AMP + Diphosphate (R04035, EC 3.6.1.31). Catalysed by phosphoribosyl-ATP pyrophosphohydrolase: B4966_11635.
3. Phosphoribosyl-AMP <=> 5-(5-Phospho-D-ribosylaminoformimino)-1-(5-phosphoribosyl)-imidazole-4-carboxamide. Phosphoribosyl-AMP + H2O <=> 5-(5-Phospho-D-ribosylaminoformimino)-1-(5-phosphoribosyl)-imidazole-4-carboxamide (R04037, EC 3.5.4.19). Catalysed by phosphoribosyl-AMP cyclohydrolase: hisI (B4966_11640).
4. 5-(5-Phospho-D-ribosylaminoformimino)-1-(5-phosphoribosyl)-imidazole-4-carboxamide <=> N-(5'-Phospho-D-1'-ribulosylformimino)-5-amino-1-(5''-phospho-D-ribosyl)-4-imidazolecarboxamide (R04640, EC 5.3.1.16). Catalysed by phosphoribosylformimino-5-aminoimidazole carboxamide ribotide isomerase: B4966_11650.
5. N-(5'-Phospho-D-1'-ribulosylformimino)-5-amino-1-(5''-phospho-D-ribosyl)-4-imidazolecarboxamide <=> D-erythro-1-(Imidazol-4-yl)glycerol 3-phosphate. N-(5'-Phospho-D-1'-ribulosylformimino)-5-amino-1-(5''-phospho-D-ribosyl)-4-imidazolecarboxamide + L-Glutamine <=> D-erythro-1-(Imidazol-4-yl)glycerol 3-phosphate + 1-(5'-Phosphoribosyl)-5-amino-4-imidazolecarboxamide + L-Glutamate (R04558, EC 4.3.2.10). Catalysed by imidazole glycerol-phosphate synthase subunit HisF: B4966_11645; imidazole glycerol-phosphate synthase subunit HisH: B4966_11655.
6. D-erythro-1-(Imidazol-4-yl)glycerol 3-phosphate <=> 3-(Imidazol-4-yl)-2-oxopropyl phosphate. D-erythro-1-(Imidazol-4-yl)glycerol 3-phosphate <=> 3-(Imidazol-4-yl)-2-oxopropyl phosphate + H2O (R03457, EC 4.2.1.19). Catalysed by imidazoleglycerol-phosphate dehydratase: B4966_11660.
7. 3-(Imidazol-4-yl)-2-oxopropyl phosphate <=> L-Histidinol phosphate. L-Histidinol phosphate + 2-Oxoglutarate <=> 3-(Imidazol-4-yl)-2-oxopropyl phosphate + L-Glutamate (R03243, EC 2.6.1.9). Catalysed by histidinol-phosphate aminotransferase: B4966_10010, B4966_11665.
8. L-Histidinol phosphate <=> L-Histidinol. Reaction R03013. No gene is listed for this step.
9. L-Histidinol <=> L-Histidinal. L-Histidinol + NAD+ <=> L-Histidinal + NADH + H+ (R03012, EC 1.1.1.23). Catalysed by histidinol dehydrogenase: B4966_11670.
10. L-Histidinal <=> L-Histidine. L-Histidinal + H2O + NAD+ <=> L-Histidine + NADH + H+ (R01163, EC 1.1.1.23). Catalysed by histidinol dehydrogenase: B4966_11670.

Reaction sequence 9
1. Oxaloacetate <=> Phosphoenolpyruvate. GTP + Oxaloacetate <=> GDP + Phosphoenolpyruvate + CO2 (R00431, EC 4.1.1.32). Catalysed by phosphoenolpyruvate carboxykinase (GTP): B4966_13335. Alternatively: ITP + Oxaloacetate <=> IDP + Phosphoenolpyruvate + CO2 (R00726, EC 4.1.1.32). Catalysed by phosphoenolpyruvate carboxykinase (GTP): B4966_13335.
2. Phosphoenolpyruvate <=> 2-Phospho-D-glycerate. 2-Phospho-D-glycerate <=> Phosphoenolpyruvate + H2O (R00658, EC 4.2.1.11). Catalysed by enolase 1/2/3: B4966_07915.
3. 2-Phospho-D-glycerate <=> 3-Phospho-D-glycerate (R01518, EC 5.4.2.11, 5.4.2.12). Catalysed by 2,3-bisphosphoglycerate-independent phosphoglycerate mutase: B4966_00185; 2,3-bisphosphoglycerate-dependent phosphoglycerate mutase: B4966_03895.
4. 3-Phospho-D-glycerate <=> 3-Phospho-D-glyceroyl phosphate. ATP + 3-Phospho-D-glycerate <=> ADP + 3-Phospho-D-glyceroyl phosphate (R01512, EC 2.7.2.3). Catalysed by phosphoglycerate kinase: B4966_03700.
5. 3-Phospho-D-glyceroyl phosphate <=> D-Glyceraldehyde 3-phosphate. D-Glyceraldehyde 3-phosphate + Orthophosphate + NAD+ <=> 3-Phospho-D-glyceroyl phosphate + NADH + H+ (R01061, EC 1.2.1.12). Catalysed by glyceraldehyde 3-phosphate dehydrogenase (phosphorylating): B4966_03710.
6. D-Glyceraldehyde 3-phosphate <=> Glycerone phosphate (R01015, EC 5.3.1.1). Catalysed by triosephosphate isomerase (TIM): B4966_04720.
7. Glycerone phosphate + D-Glyceraldehyde 3-phosphate <=> D-Fructose 1,6-bisphosphate. D-Fructose 1,6-bisphosphate <=> Glycerone phosphate + D-Glyceraldehyde 3-phosphate (R01068, EC 4.1.2.13). Catalysed by fructose-bisphosphate aldolase, class II: B4966_03680.
8. D-Fructose 1,6-bisphosphate <=> D-Fructose 6-phosphate. D-Fructose 1,6-bisphosphate + H2O <=> D-Fructose 6-phosphate + Orthophosphate (R00762, EC 3.1.3.11). Catalysed by fructose-1,6-bisphosphatase I: B4966_03245.

Reaction sequence 10
1. Chorismate <=> 4-Hydroxybenzoate. 4-Hydroxybenzoate + Pyruvate <=> Chorismate (R01302, EC 4.1.3.40). Catalysed by chorismate lyase: B4966_00680.

Name of this pathway: Metabolic pathways - Rhodocyclaceae bacterium Thauera-like
KEGG pathway rbh01100
Class: Pathway map
